Cardiolipin Biosynthesis CL(10:0/i-15:0/i-15:0/i-18:0) (SMP0181558, PW183250)

Organism: Homo sapiens
Category: Metabolic

Description
Cardiolipin (CL) is an important component of the inner mitochondrial membrane where it constitutes about 20% of the total lipid composition. It is essential for the optimal function of numerous enzymes that are involved in mitochondrial energy metabolism (Wikipedia). Cardiolipin biosynthesis occurs mainly in the mitochondria, but there also exists an alternative synthesis route for CDP-diacylglycerol that takes place in the endoplasmic reticulum. This second route may supplement this pathway. All membrane-localized enzymes are coloured dark green in the image. First, dihydroxyacetone phosphate (or glycerone phosphate) from glycolysis is used by the cytosolic enzyme glycerol-3-phosphate dehydrogenase [NAD(+)] to synthesize sn-glycerol 3-phosphate. Second, the mitochondrial outer membrane enzyme glycerol-3-phosphate acyltransferase esterifies an acyl-group to the sn-1 position of sn-glycerol 3-phosphate to form 1-acyl-sn-glycerol 3-phosphate (lysophosphatidic acid or LPA). Third, the enzyme 1-acyl-sn-glycerol-3-phosphate acyltransferase converts LPA into phosphatidic acid (PA or 1,2-diacyl-sn-glycerol 3-phosphate) by esterifying an acyl-group to the sn-2 position of the glycerol backbone. PA is then transferred to the inner mitochondrial membrane to continue cardiolipin synthesis. Fourth, magnesium-dependent phosphatidate cytidylyltransferase catalyzes the conversion of PA into CDP-diacylglycerol. Fifth, CDP-diacylglycerol--glycerol-3-phosphate 3-phosphatidyltransferase synthesizes phosphatidylglycerophosphate (PGP). Sixth, phosphatidylglycerophosphatase and protein-tyrosine phosphatase dephosphorylates PGP to form phosphatidylglycerol (PG). Last, cardiolipin synthase catalyzes the synthesis of cardiolipin by transferring a phosphatidyl group from a second CDP-diacylglycerol to PG. It requires a divalent metal cation cofactor.

Proteins
Glycerol-3-phosphate dehydrogenase [NAD(+)], cytoplasmic (GPD1, P21695); 1-Acyl-sn-glycerol-3-phosphate acyltransferase epsilon (AGPAT5, Q9NUQ2); Phosphatidate cytidylyltransferase 2 (CDS2, O95674); CDP-diacylglycerol--glycerol-3-phosphate 3-phosphatidyltransferase, mitochondrial (PGS1, Q32NB8); Phosphatidylglycerophosphatase and protein-tyrosine phosphatase 1 (PTPMT1, Q8WUK0); Cardiolipin synthase (CRLS1, Q9UJA2); Glycerol-3-phosphate acyltransferase

Genes in the diagram
GPAM

Metabolites
CDP-DG(i-15:0/i-18:0); Coenzyme A; Cytidine monophosphate; Cytidine triphosphate; Decanoyl-CoA; Dihydroxyacetone phosphate; Glycerol 3-phosphate; Hydrogen Ion; Isopentadecanoyl-CoA; LysoPA(10:0/0:0); NAD; NADH; PA(10:0/i-15:0); PG(16:0/16:0); Phosphate; Pyrophosphate; Water

Reactions among these elements
1. Dihydroxyacetone phosphate + NADH => Glycerol 3-phosphate + NAD; catalysed by Glycerol-3-phosphate dehydrogenase [NAD(+)], cytoplasmic (GPD1)
2. Decanoyl-CoA + Glycerol 3-phosphate => Coenzyme A + LysoPA(10:0/0:0); catalysed by Glycerol-3-phosphate acyltransferase (GPAM), glycerol-3-phosphate acyltransferase
3. LysoPA(10:0/0:0) + Isopentadecanoyl-CoA => Coenzyme A + PA(10:0/i-15:0); catalysed by 1-Acyl-sn-glycerol-3-phosphate acyltransferase epsilon

References
PMID 16678169, PMID 21173190, PMID 22409430, PMID 16460752, PMID 24549054, PMID 7772607, PMID 14702039, PMID 17974005